One subsystem of EMBL GEMs Anaerobacillus macyae DSM 16346, a genome-scale metabolic model of Anaerobacillus macyae DSM 16346: 11 reactions and 7 genes.
The model file names no subsystems; reactions are grouped by the subsystem or pathway that their identifiers have in BiGG, VMH, KEGG or MetaCyc, so a group may be only a fragment of its pathway.

- H2O + Two linked disacharide pentapeptide and tripeptide murein units (uncrosslinked, middle of chain) => D-Alanine + Two linked disacharide tetrapeptide and tripeptide murein units (uncrosslinked, middle of chain) in the periplasm. Murein D,D-carboxypeptidase (murein5p3p) (periplasm) (EC 3.4.16.4), encoded by WP_053216136.1 or WP_084006382.1.
- 2 Undecaprenyl-diphospho-N-acetylmuramoyl-(N-acetylglucosamine)-L-ala-D-glu-meso-2,6-diaminopimeloyl-D-ala-D-ala [cytosol] => 2 H+ [cytosol] + 2 Undecaprenyl diphosphate [cytosol] + Two linked disacharide pentapeptide murein units (uncrosslinked, middle of chain) [periplasm]. Murein polymerizing transglycosylase, encoded by PQ475_RS08690 [WP_048309895_1] or PQ475_RS20640 [WP_048311325_1] or PQ475_RS16045 [WP_084006604_1].
- Two linked disacharide pentapeptide murein units (uncrosslinked, middle of chain) => D-Alanine + Two disacharide linked murein units, pentapeptide crosslinked tetrapeptide (A2pm->D-ala) (middle of chain) in the periplasm. Murein crosslinking transpeptidase 1A:(A2pm->D-ala) (periplasm), encoded by WP_053216122.1 or WP_084006475.1 or PQ475_RS16045 [WP_084006604_1].
- H2O + Two disacharide linked murein units, pentapeptide crosslinked tetrapeptide (A2pm->D-ala) (middle of chain) => D-Alanine + Two disacharide linked murein units, tetrapeptide corsslinked tetrapeptide (A2pm->D-ala) (middle of chain) in the periplasm. Murein D,D-carboxypeptidase (murein5px4p) (periplasm) (EC 3.4.16.4), encoded by WP_053216136.1 or WP_084006382.1.
- Two linked disacharide pentapeptide murein units (uncrosslinked, middle of chain) => D-Alanyl-D-alanine + Two disacharide linked murein units, pentapeptide corsslinked tripeptide (A2pm->A2pm) (middle of chain) in the periplasm. Murein crosslinking transpeptidase 1B:(A2pm->A2pm) (periplasm), encoded by WP_084006475.1 or PQ475_RS16045 [WP_084006604_1].
- H2O + Two disacharide linked murein units, pentapeptide corsslinked tripeptide (A2pm->A2pm) (middle of chain) => D-Alanyl-D-alanine + Two disacharide linked murein units, tripeptide crosslinked tripeptide (A2pm->A2pm) (middle of chain) in the periplasm. Murein L,D-carboxypeptidase (murein5px3p) (periplasm) (EC 3.4.17.13), no gene assigned.
- H2O + Two linked disacharide pentapeptide murein units (uncrosslinked, middle of chain) => D-Alanine + Two linked disacharide pentapeptide and tetrapeptide murein units (uncrosslinked, middle of chain) in the periplasm. Murein D,D-carboxypeptidase (murein5p5p) (periplasm) (EC 3.4.16.4), encoded by WP_053216136.1 or WP_084006382.1.
- H2O + Two linked disacharide pentapeptide and tetrapeptide murein units (uncrosslinked, middle of chain) => D-Alanine + Two linked disacharide tetrapeptide murein units (uncrosslinked, middle of chain) in the periplasm. Murein D,D-carboxypeptidase (murein5p4p) (periplasm) (EC 3.4.16.4), encoded by WP_053216136.1 or WP_084006382.1.
- Undecaprenyl-diphospho-N-acetylmuramoyl-(N-acetylglucosamine)-L-ala-D-glu-meso-2,6-diaminopimeloyl-D-ala-D-ala [cytosol] + Two linked disacharide pentapeptide murein units (uncrosslinked, middle of chain) [periplasm] => H+ [cytosol] + Undecaprenyl diphosphate [cytosol] + Three linked disacharide pentapeptide murein units (uncrosslinked, middle of chain) [periplasm]. Murein polymerizing transglycosylase 2 (three linked units), encoded by PQ475_RS16045 [WP_084006604_1].
- Three linked disacharide pentapeptide murein units (uncrosslinked, middle of chain) => 2 D-Alanine + Three disacharide linked murein units (pentapeptide crosslinked tetrapeptide (A2pm->D-ala) tetrapeptide corsslinked tetrapeptide (A2pm->D-ala)) (middle of chain) in the periplasm. Murein crosslinking transpeptidase 1A:(A2pm->D-ala) (periplasm), encoded by WP_053216122.1 or WP_084006475.1 or PQ475_RS16045 [WP_084006604_1].
- H2O + Three disacharide linked murein units (pentapeptide crosslinked tetrapeptide (A2pm->D-ala) tetrapeptide corsslinked tetrapeptide (A2pm->D-ala)) (middle of chain) => D-Alanine + Three disacharide linked murein units (tetrapeptide crosslinked tetrapeptide (A2pm->D-ala) & tetrapeptide corsslinked tetrapeptide (A2pm->D-ala)) (middle of chain) in the periplasm. Murein D,D-carboxypeptidase (murein5px4px4p) (periplasm) (EC 3.4.16.4), encoded by WP_053216136.1 or WP_084006382.1.

Subsystem: Murein Biosynthesis